One subsystem of mcadre_results (LewisLabUCSD/iCHO3K), a genome-scale metabolic model of Homo sapiens: 16 reactions and 15 genes.

1. Deoxyribokinase, EC 2.7.1.15
   ATP + Deoxyribose → 2-Deoxy-D-ribose 5-phosphate + ADP + H+  (cytosol)
   Genes: RBKS

2. deoxyribose-phosphate aldolase, EC 4.1.2.4
   2-Deoxy-D-ribose 5-phosphate → Acetaldehyde + Glyceraldehyde 3-phosphate  (cytosol)

3. transaldolase, EC 2.2.1.2
   Glyceraldehyde 3-phosphate + Sedoheptulose 7-phosphate ⇌ D-Erythrose 4-phosphate + D-Fructose 6-phosphate  (cytosol)
   Genes: TALDO1

4. transketolase, EC 2.2.1.1
   D-Erythrose 4-phosphate + D-Xylulose 5-phosphate ⇌ D-Fructose 6-phosphate + Glyceraldehyde 3-phosphate  (cytosol)
   Genes: (TKT) or (TKTL2) or (TKTL1)

5. transketolase, EC 2.2.1.1
   alpha-D-Ribose 5-phosphate + D-Xylulose 5-phosphate ⇌ Glyceraldehyde 3-phosphate + Sedoheptulose 7-phosphate  (cytosol)
   Genes: (TKT) or (TKTL2) or (TKTL1)

6. glucose-6-phosphate dehydrogenase, endoplasmic reticulum, EC 1.1.1.363, 1.1.1.388
   D-Glucose 6-phosphate + NAD+ → 6-phospho-D-glucono-1,5-lactone + H+ + NADH  (endoplasmic reticulum)
   Genes: H6PD

7. glucose-6-phosphate dehydrogenase, endoplasmic reticulum
   D-Glucose 6-phosphate + NAD+ ⇌ 6-phospho-D-glucono-1,5-lactone + H+ + NADH  (endoplasmic reticulum)
   Genes: H6PD

8. glucose 6-phosphate dehydrogenase, endoplasmic reticulum
   D-Glucose 6-phosphate + NADP+ ⇌ 6-phospho-D-glucono-1,5-lactone + H+ + NADPH  (endoplasmic reticulum)
   Genes: H6PD

9. glucose 6-phosphate dehydrogenase, EC 1.1.1.363, 1.1.1.49
   D-Glucose 6-phosphate + NADP+ ⇌ 6-phospho-D-glucono-1,5-lactone + H+ + NADPH  (cytosol)
   Genes: G6PD

10. 6-phosphogluconolactonase, EC 3.1.1.31
   6-phospho-D-glucono-1,5-lactone + H2O → 6-Phospho-D-gluconate + H+  (cytosol)
   Genes: PGLS

11. phosphogluconate dehydrogenase, EC 1.1.1.351, 1.1.1.44
   6-Phospho-D-gluconate + NADP+ → CO2 + NADPH + D-Ribulose 5-phosphate  (cytosol)
   Genes: PGD

12. ribulose 5-phosphate 3-epimerase, EC 5.1.3.1
   D-Ribulose 5-phosphate ⇌ D-Xylulose 5-phosphate  (cytosol)
   Genes: (RPE) or (RPE)

13. ribose-5-phosphate isomerase, EC 5.3.1.6
   alpha-D-Ribose 5-phosphate ⇌ D-Ribulose 5-phosphate  (cytosol)
   Genes: RPIA

14. phosphopentomutase, EC 5.4.2, 5.4.2.2, 5.4.2.7
   alpha-D-Ribose 1-phosphate ⇌ alpha-D-Ribose 5-phosphate  (cytosol)
   Genes: PGM1

15. phosphoribosylpyrophosphate synthetase, EC 2.7.6.1
   ATP + alpha-D-Ribose 5-phosphate ⇌ AMP + H+ + 5-Phospho-alpha-D-ribose 1-diphosphate  (cytosol)
   Genes: (PRPS1L1) or (PRPS1) or (PRPS1L1) or (PRPS2)

16. ribokinase, EC 2.7.1.15
   ATP + D-Ribose → ADP + H+ + alpha-D-Ribose 5-phosphate  (cytosol)
   Genes: RBKS

Subsystem: Pentose Phosphate Pathway